AGORA2 Aeromonas hydrophila 14: NAD metabolism
Organism: Aeromonas hydrophila 14
21 reactions and 27 genes.

reaction | equation | compartment | EC | gene rule | PMID
L-aspartate oxidase | L-aspartate + H2O + O2 -> Hydrogen peroxide + Ammonium + Oxaloacetate | cytosol | 1.4.3.16 | IC34_RS20625 or WP_017764758.1 | -
L-aspartate oxidase | L-aspartate + Fumarate -> H+ + Iminoaspartate + Succinate | cytosol | 1.4.3.16 | - | -
quinolinate synthase | Dihydroxyacetone phosphate + Iminoaspartate -> 2 H2O + phosphate + quinolinate(2-) | cytosol | 4.1.99.- | 1268074.3.2084.peg | -
Nicotinate-Nucleotide Diphosphorylase (Carboxylating) | 2 H+ + 5-Phospho-alpha-D-ribose 1-diphosphate + quinolinate(2-) -> CO2 + Nicotinate D-ribonucleotide + Diphosphate | cytosol | 2.4.2.19 | 1268074.3.1250.peg | -
Nicotinate-Nucleotide Adenylyltransferase | ATP + H+ + Nicotinate D-ribonucleotide -> Deamino-NAD+ + Diphosphate | cytosol | 2.7.7.1, 2.7.7.18 | 1268074.3.3268_4.peg | -
NAD synthase (nh3) | ATP + Deamino-NAD+ + Ammonium -> AMP + H+ + NAD+ + Diphosphate | cytosol | 6.3.1.5, 6.3.5.1 | 1268074.3.2828.peg | -
NAD Synthase (Glutamine-Hydrolysing) | ATP + Deamino-NAD+ + L-glutamine + H2O -> AMP + L-glutamate + H+ + NAD+ + Diphosphate | cytosol | 6.3.5.1 | IC34_RS13905 or WP_026139233.1 | -
Nicotinate-nucleotide dimethylbenzimidazole phosphoribosyltransferase | 5,6-Dimethylbenzimidazole + Nicotinate D-ribonucleotide -> N1-(5-Phospho-alpha-D-ribosyl)-5,6-dimethylbenzimidazole + H+ + Nicotinate | cytosol | 2.4.2.21 | - | -
NAPRTase | H+ + Nicotinate + 5-Phospho-alpha-D-ribose 1-diphosphate -> Nicotinate D-ribonucleotide + Diphosphate | cytosol | 2.4.2.11 | WP_017764915.1 or IC34_RS03180 | -
Nicotinate D-Ribonucleotide Phosphohydrolase | H2O + Nicotinate D-ribonucleotide -> Nicotinate D-ribonucleoside + phosphate | cytosol | 3.1.3.-, 3.1.3.5 | IC34_RS15345 or IC34_RS09525 or IC34_RS02365 | -
nucleotide phosphatase | H+ + Nicotinate + alpha-D-Ribose 1-phosphate <-> Nicotinate D-ribonucleoside + phosphate | cytosol | 2.4.2.1 | (IC34_RS03165 or IC34_RS17185) or WP_005305092.1 | -
L-aspartate oxidase | L-aspartate + O2 -> Hydrogen peroxide + H+ + Iminoaspartate | cytosol | 1.4.3.16 | 1268074.3.4183.peg | -
Aldehyde:Oxygen Oxidoreductase | 1-methylnicotinamide + H2O + O2 -> N1-Methyl-4-Pyridone-5-Carboxamide + Hydrogen peroxide + H+ | cytosol | 1.2.3.1 | WP_026139054.1 | -
Aldehyde:Oxygen Oxidoreductase | 1-methylnicotinamide + H2O + O2 -> N1-Methyl-2-Pyridone-5-Carboxamide + Hydrogen peroxide + H+ | cytosol | 1.2.3.1 | WP_026139054.1 | -
NAD Kinase | ATP + NAD+ -> ADP + H+ + NADP+ | cytosol | 2.7.1.23 | IC34_RS07790 | -
NAD kinase (dTTP) | dTTP + NAD+ -> dTDP + H+ + NADP+ | cytosol | 2.7.1.23 | IC34_RS07790 | -
nicotinamide-nucleotide adenylyltransferase | ATP + H+ + NMN -> NAD+ + Diphosphate | cytosol | 2.7.7.1, 2.7.7.18 | WP_017763868.1 or IC34_RS16055 | -
NMN phosphatase | ADP + H+ + NMN -> ATP + N-Ribosylnicotinamide | cytosol | 3.1.3.2 | IC34_RS13985 | -
Purine-Nucleoside Phosphorylase | phosphate + N-Ribosylnicotinamide <-> H+ + Nicotinamide + alpha-D-Ribose 1-phosphate | cytosol | 2.4.2.-, 2.4.2.1 | (IC34_RS03165 or IC34_RS17185) or IC34_RS09585 or WP_005305092.1 | -
nicotinamidase | H2O + Nicotinamide -> Nicotinate + Ammonium | cytosol | 3.5.1.19 | IC34_RS03175 | -
NAD(P) transhydrogenase (B-specific) | NAD+ + NADPH <-> NADH + NADP+ | cytosol | 1.6.1.1 | IC34_RS02575 or (IC34_RS02570 or WP_005306445.1) | -

Genes: IC34_RS20625, WP_017764758.1, 1268074.3.4183.peg, WP_026139054.1, IC34_RS07790, 1268074.3.2828.peg, IC34_RS13905, WP_026139233.1, WP_017764915.1, IC34_RS03180, WP_017763868.1, IC34_RS16055, IC34_RS13985, IC34_RS03175, 1268074.3.3268_4.peg, 1268074.3.1250.peg, IC34_RS03165, IC34_RS17185, WP_005305092.1, IC34_RS15345, IC34_RS09525, IC34_RS02365, IC34_RS09585, 1268074.3.2084.peg, IC34_RS02575, IC34_RS02570, WP_005306445.1